AGORA 1.03 Ruminococcus flavefaciens ATCC 19208: Cholesterol metabolism
Organism: Ruminococcus flavefaciens ATCC 19208
3 reactions and 2 genes.

reaction | equation | compartment | EC | gene rule | PMID
Dimethylallyltranstransferase | Dimethylallyl diphosphate + Isopentenyl diphosphate -> Geranyl diphosphate + Diphosphate | cytosol | 2.5.1.1 | unknown genes and g.210295.CDS.1286 and unknown gene | -
Geranyltranstransferase | Geranyl diphosphate + Isopentenyl diphosphate -> Farnesyl diphosphate + Diphosphate | cytosol | 2.5.1.10 | unknown gene and g.210295.CDS.1286 and unknown genes | -
Farnesyltranstransferase | Farnesyl diphosphate + Isopentenyl diphosphate -> 2-trans,6-trans,10-trans-geranylgeranyl diphosphate(3-) + Diphosphate | cytosol | 2.5.1.29 | g.210295.CDS.1697 | -